HOT1A3_DRAM_genome_annotated_EC_2023_05_03_10_00_30_gapfill_model_SEED_model (wosnat/HOT1A3-model): Glycolysis / Gluconeogenesis
Organism: an organism or community that the file does not name
9 reactions.
The model file names no subsystems; reactions are grouped by the subsystem or pathway that their identifiers have in BiGG, VMH, KEGG or MetaCyc, so a group may be only a fragment of its pathway.

1. Acetate:CoA ligase (ADP-forming), EC 6.2.1.13
   ADP + Acetyl-CoA + Phosphate -> CoA + Acetate + ATP  (cytosol_0)
   Genes: unknown gene

2. D glyceraldehyde 3 phosphate aldose ketose isomerase, EC 5.3.1.1
   Glycerone-phosphate -> Glyceraldehyde3-phosphate  (cytosol_0)
   Genes: unknown gene

3. D-Glyceraldehyde-3-phosphate:NAD+ oxidoreductase(phosphorylating), EC 1.2.1.12, 1.2.1.59
   NAD + Phosphate + Glyceraldehyde3-phosphate -> 1,3-Bisphospho-D-glycerate + H+ + NADH  (cytosol_0)
   Genes: unknown gene

4. ATP:3-phospho-D-glycerate 1-phosphotransferase, EC 2.7.2.3
   ADP + 1,3-Bisphospho-D-glycerate -> ATP + 3-Phosphoglycerate  (cytosol_0)
   Genes: unknown gene

5. D-glyceraldehyde-3-phosphate:ferredoxin oxidoreductase, EC 1.2.7.5, 1.2.7.6
   3-Phosphoglycerate + 3 H+ + Reducedferredoxin -> H2O + Glyceraldehyde3-phosphate + Oxidizedferredoxin  (cytosol_0)
   Genes: unknown gene

6. 2-Phospho-D-glycerate 2,3-phosphomutase, EC 5.4.2.1, 5.4.2.11, 5.4.2.12
   3-Phosphoglycerate -> 2-Phospho-D-glycerate  (cytosol_0)
   Genes: unknown gene

7. 2 phospho D glycerate hydro lyase phosphoenolpyruvate forming, EC 4.2.1.11
   2-Phospho-D-glycerate -> H2O + Phosphoenolpyruvate  (cytosol_0)
   Genes: unknown gene

8. ATP pyruvate 2 O phosphotransferase, EC 2.7.1.40
   H+ + ADP + Phosphoenolpyruvate -> ATP + Pyruvate  (cytosol_0)
   Genes: unknown gene

9. alpha-D-Glucose 1-phosphate 1,6-phosphomutase, EC 5.4.2.2, 5.4.2.5
   D-glucose-6-phosphate -> Glucose-1-phosphate  (cytosol_0)
   Genes: unknown gene